Pathway: DNA replication - Streptomyces sp. N50
KEGG pathway strk03030
Organism: Streptomyces sp. N50 (Prokaryotes > Bacteria > Actinomycetota > Streptomyces)
Derived from the reference map by orthology, which does not show that the pathway is active here.
Only part of this genome's gene assignments is listed here.
Class: Genetic Information Processing > Replication and repair

Genes
  ligA (R2B38_01500): DNA ligase (NAD+) [K01972; EC 6.5.1.2]
  ligA (R2B38_29750): DNA ligase (NAD+) [K01972; EC 6.5.1.2]
  dnaG (R2B38_11690): DNA primase [K02316; EC 2.7.7.101]
  polA (R2B38_08625): DNA polymerase I [K02335; EC 2.7.7.7]
  dnaE (R2B38_09060): DNA polymerase III subunit alpha [K02337; EC 2.7.7.7]
  dnaN (R2B38_20075): DNA polymerase III subunit beta [K02338; EC 2.7.7.7]
